Glyoxylate and dicarboxylate metabolism in Clostridium baratii str. Sullivan
Subsystem of 1415775.6 (emmamglass/PATHGENN), a genome-scale metabolic model of Clostridium baratii str. Sullivan. It holds 7 reactions and 13 genes.
The model file names no subsystems; reactions are grouped by the subsystem or pathway that their identifiers have in BiGG, VMH, KEGG or MetaCyc, so a group may be only a fragment of its pathway.
Identifiers like ega:AL523_08675 are KEGG genes, often of other species, which seem to stand in for this genome's matching genes.

reaction | equation | compartment | EC | gene rule | PMID
rxn35247_c: Phosphoglycolate Phosphatase, Glyoxysomal | 2-Phosphoglycolate + H2O => Glycolate + Phosphate | cytosol | 3.1.3.18 | ega:AL523_08675 or bpb:bpr_I0670 | -
rxn34300_c: Glycolate dehydrogenase (NAD) | NAD + Glycolate <=> NADH + Glyoxalate + H+ | cytosol | 1.1.1.26, 1.1.1.29, 1.1.99.14 | cbv:U729_6 | -
rxn18964_c: 2-Keto-4-Hydroxyglutaric Aldolase | 4-Hydroxy-2-oxoglutarate <=> Glyoxalate + Pyruvate | cytosol | 4.1.3.16, 4.1.3.42 | cbv:U729_2951 or cbv:U729_2512 | -
rxn34231_c: (S)-2-Hydroxy-Acid Oxidase | O2 + Glycolate => H2O2 + Glyoxalate | cytosol | 1.1.3.15 | cbv:U729_1781 or bts:Btus_1991 | -
rxn31381_c: CAT | 2 H2O2 => 2 H2O + O2 | cytosol | 1.11.1.21, 1.11.1.6 | cbv:U729_276 or cbv:U729_265 or rsa:RSal33209_0845 | -
rxn19763_c: Aminomethyltransferase | NAD + Glycine + Tetrahydrofolate <=> NADH + CO2 + NH3 + 5-10-Methylenetetrahydrofolate | cytosol | 1.4.4.2, 1.8.1.4, 2.1.2.10 | mhd:Marky_1857 or cbv:U729_2127 | -
rxn01305_c: 1,2-Ethanediol:Nad+ Oxidoreductase | 1,2-Ethanediol + NAD <=> NADH + H+ + Glycolaldehyde | cytosol | 1.1.1.77 | cbv:U729_293 | -

Genes: ega:AL523_08675, bpb:bpr_I0670, cbv:U729_2951, cbv:U729_2512, cbv:U729_276, cbv:U729_265, rsa:RSal33209_0845, mhd:Marky_1857, cbv:U729_2127, cbv:U729_6, cbv:U729_1781, bts:Btus_1991, cbv:U729_293